One subsystem of Lactobacillus plantarum strain RI-505 (Tjmoutinho/Lactobacillus), a genome-scale metabolic model of Lactiplantibacillus plantarum: 3 reactions and 3 genes.
The model file names no subsystems; reactions are grouped by the subsystem or pathway that their identifiers have in BiGG, VMH, KEGG or MetaCyc, so a group may be only a fragment of its pathway.

- L-Glutamate <-> D-Glutamate in the cytosol. glutamate racemase (EC 5.1.1.3), encoded by 1590_._381_._peg_._2105 or 1590_._381_._peg_._676.
- ATP + D-Glutamate + UDP-N-acetylmuramoyl-L-alanine -> ADP + Phosphate + H+ + UDP-N-acetylmuramoyl-L-alanyl-D-glutamate in the cytosol. UDP-N-acetylmuramoyl-L-alanine:D-glutamate ligase(ADP-forming) (EC 6.3.2.9), encoded by 1590_._381_._peg_._691.
- ATP + L-Alanine + UDP-MurNAc -> ADP + Phosphate + H+ + UDP-N-acetylmuramoyl-L-alanine in the cytosol. UDP-N-acetylmuramate:L-alanine ligase (ADP-forming) (EC 6.3.2.8), no gene assigned.

Genes: 1590_._381_._peg_._691, 1590_._381_._peg_._2105, 1590_._381_._peg_._676

Subsystem: D-Glutamine and D-glutamate metabolism